Pathway: Propanoate metabolism - Clostridium sp. MF28
KEGG pathway clom00640
Organism: Clostridium sp. MF28 (Prokaryotes > Bacteria > Clostridia > Clostridium)
Genes are placed on KEGG's reference pathway by orthology. The organism may not use every step.
Only part of this genome's gene assignments is listed here.
Class: Metabolism > Carbohydrate metabolism

Reactions
  2-Oxobutanoate <=> Propanoyl-CoA. 2-Oxobutanoate + CoA <=> Propanoyl-CoA + Formate (R06987, EC 2.3.1.54). Catalysed by formate C-acetyltransferase: AXY43_19750.
  Acetyl-CoA => Malonyl-CoA. ATP + Acetyl-CoA + HCO3- <=> ADP + Orthophosphate + Malonyl-CoA (R00742, EC 6.4.1.2). Catalysed by acetyl-CoA carboxylase carboxyl transferase subunit beta: AXY43_20090.
  2-Hydroxybutanoic acid <=> 2-Oxobutanoate. 2-Hydroxybutanoic acid + NAD+ <=> 2-Oxobutanoate + NADH + H+ (R01000, EC 1.1.1.27). Catalysed by L-lactate dehydrogenase: AXY43_01915, AXY43_19765.
